One subsystem of Path2Models BMID000000140880, a genome-scale metabolic model of Pelobacter propionicus (strain DSM 2379): 1 reaction and 4 genes.
The model assigns no subsystems; reactions are grouped by the KEGG pathway of their KEGG reaction, so a group may be only a fragment of its pathway. Arrows are two-way because the pipeline did not curate directions.

reaction | equation | compartment | EC | gene rule | PMID
Acetyl-CoA:carbon-dioxide ligase (ADP-forming) | H(+) + malonyl-CoA(5-) + ADP + phosphate <-> acetyl-CoA(4-) + ATP + bicarbonate | intracellular | 6.4.1.2 | Ppro_1161 or Ppro_2022 or Ppro_2023 or Ppro_2069 | -

Genes: Ppro_1161, Ppro_2022, Ppro_2023, Ppro_2069

Subsystem: Aflatoxin biosynthesis